A KEGG organism pathway
Organism: Oricola thermophila (Prokaryotes > Bacteria > Alphaproteobacteria > Oricola) (part 4 of 8)
Genes are placed on KEGG's reference pathway by orthology. The organism may not use every step.

Reaction sequence 53
9. FMN <=> FAD. ATP + FMN <=> Diphosphate + FAD (R00161, EC 2.7.7.2). Catalysed by riboflavin kinase / FMN adenylyltransferase: HTY61_12495.

Reaction sequence 54
1. ADP <=> dADP. dADP + Thioredoxin disulfide + H2O <=> Thioredoxin + ADP (R02017, EC 1.17.4.1). Catalysed by ribonucleoside-diphosphate reductase alpha chain: HTY61_04035.
2. dADP <=> dATP. ATP + dADP <=> ADP + dATP (R01137, EC 2.7.4.6). Catalysed by nucleoside-diphosphate kinase: ndk.
3. New starting compound: GDP <=> dGDP. dGDP + Thioredoxin disulfide + H2O <=> GDP + Thioredoxin (R02019, EC 1.17.4.1). Catalysed by ribonucleoside-diphosphate reductase alpha chain: HTY61_04035.
4. dGDP <=> dGTP. ATP + dGDP <=> ADP + dGTP (R01857, EC 2.7.4.6). Catalysed by nucleoside-diphosphate kinase: ndk.
5. New starting compound: CDP <=> dCDP. dCDP + Thioredoxin disulfide + H2O <=> Thioredoxin + CDP (R02024, EC 1.17.4.1). Catalysed by ribonucleoside-diphosphate reductase alpha chain: HTY61_04035.
6. dCDP <=> dCTP. ATP + dCDP <=> ADP + dCTP (R02326, EC 2.7.4.6). Catalysed by nucleoside-diphosphate kinase: ndk.
7. New starting compound: UDP <=> dUDP. dUDP + Thioredoxin disulfide + H2O <=> Thioredoxin + UDP (R02018, EC 1.17.4.1). Catalysed by ribonucleoside-diphosphate reductase alpha chain: HTY61_04035.
8. dUDP <=> dUTP. ATP + dUDP <=> ADP + dUTP (R02331, EC 2.7.4.6). Catalysed by nucleoside-diphosphate kinase: ndk.

Reaction sequence 55 (genes listed for only part of it)
1. L-Leucine <=> 4-Methyl-2-oxopentanoate. L-Leucine + 2-Oxoglutarate <=> 4-Methyl-2-oxopentanoate + L-Glutamate (R01090, EC 2.6.1.42). Catalysed by branched-chain amino acid aminotransferase: HTY61_00885, HTY61_09635.
2. 4-Methyl-2-oxopentanoate + Enzyme N6-(lipoyl)lysine => [Dihydrolipoyllysine-residue (2-methylpropanoyl)transferase] S-(3-methylbutanoyl)dihydrolipoyllysine. 4-Methyl-2-oxopentanoate + Thiamin diphosphate <=> 3-Methyl-1-hydroxybutyl-ThPP + CO2 (R07601, EC 1.2.4.4). Catalysed by 2-oxoisovalerate dehydrogenase E1 component: HTY61_03275. Then: 3-Methyl-1-hydroxybutyl-ThPP + Enzyme N6-(lipoyl)lysine <=> [Dihydrolipoyllysine-residue (2-methylpropanoyl)transferase] S-(3-methylbutanoyl)dihydrolipoyllysine + Thiamin diphosphate (R07602, EC 1.2.4.4). Catalysed by 2-oxoisovalerate dehydrogenase E1 component: HTY61_03275.
3. [Dihydrolipoyllysine-residue (2-methylpropanoyl)transferase] S-(3-methylbutanoyl)dihydrolipoyllysine <=> 3-Methylbutanoyl-CoA + Enzyme N6-(dihydrolipoyl)lysine. Reaction R04097. No gene is listed for this step.
4. Enzyme N6-(dihydrolipoyl)lysine <=> Enzyme N6-(lipoyl)lysine. Reaction R07618 (lpdA, HTY61_16600), as in step 6 of reaction sequence 2.
5. From the product of step 3: 3-Methylbutanoyl-CoA <=> 3-Methylcrotonyl-CoA. 3-Methylbutanoyl-CoA + FAD <=> 3-Methylcrotonyl-CoA + FADH2 (R04095, EC 1.3.8.4). Catalysed by isovaleryl-CoA dehydrogenase: HTY61_00250.
6. 3-Methylcrotonyl-CoA <=> 3-Methylglutaconyl-CoA. ATP + 3-Methylcrotonyl-CoA + HCO3- <=> ADP + Orthophosphate + 3-Methylglutaconyl-CoA (R04138, EC 6.4.1.4). Catalysed by 3-methylcrotonyl-CoA carboxylase alpha subunit: HTY61_00265; 3-methylcrotonyl-CoA carboxylase beta subunit: HTY61_00260.
7. 3-Methylglutaconyl-CoA <=> (S)-3-Hydroxy-3-methylglutaryl-CoA. (S)-3-Hydroxy-3-methylglutaryl-CoA <=> 3-Methylglutaconyl-CoA + H2O (R02085, EC 4.2.1.18). Catalysed by methylglutaconyl-CoA hydratase: HTY61_00280.
8. (S)-3-Hydroxy-3-methylglutaryl-CoA <=> Acetoacetate. (S)-3-Hydroxy-3-methylglutaryl-CoA <=> Acetyl-CoA + Acetoacetate (R01360, EC 4.1.3.4). Catalysed by hydroxymethylglutaryl-CoA lyase: HTY61_00275.

Reaction sequence 56 (genes listed for only part of it)
1. UDP-N-acetyl-alpha-D-glucosamine <=> UDP-3-O-(3-hydroxytetradecanoyl)-N-acetylglucosamine. (3R)-3-Hydroxytetradecanoyl-[acyl-carrier protein] + UDP-N-acetyl-alpha-D-glucosamine <=> Acyl-carrier protein + UDP-3-O-(3-hydroxytetradecanoyl)-N-acetylglucosamine (R04567, EC 2.3.1.129). Catalysed by UDP-N-acetylglucosamine acyltransferase: lpxA (HTY61_06380).
2. UDP-3-O-(3-hydroxytetradecanoyl)-N-acetylglucosamine <=> UDP-3-O-(3-hydroxytetradecanoyl)-D-glucosamine. UDP-3-O-(3-hydroxytetradecanoyl)-N-acetylglucosamine + H2O <=> UDP-3-O-(3-hydroxytetradecanoyl)-D-glucosamine + Acetate (R04587, EC 3.5.1.108). Catalysed by UDP-3-O-[3-hydroxymyristoyl] N-acetylglucosamine deacetylase: HTY61_01380.
3. UDP-3-O-(3-hydroxytetradecanoyl)-D-glucosamine <=> UDP-2,3-bis(3-hydroxytetradecanoyl)glucosamine. UDP-3-O-(3-hydroxytetradecanoyl)-D-glucosamine + (3R)-3-Hydroxytetradecanoyl-[acyl-carrier protein] <=> UDP-2,3-bis(3-hydroxytetradecanoyl)glucosamine + Acyl-carrier protein (R04550, EC 2.3.1.191). Catalysed by UDP-3-O-[3-hydroxymyristoyl] glucosamine N-acyltransferase: lpxD (HTY61_06370).
4. UDP-2,3-bis(3-hydroxytetradecanoyl)glucosamine <=> Lipid X. UDP-2,3-bis(3-hydroxytetradecanoyl)glucosamine + H2O <=> UMP + Lipid X (R04549, EC 3.6.1.54). Catalysed by UDP-2,3-diacylglucosamine hydrolase: lpxI (HTY61_06385).
5. UDP-2,3-bis(3-hydroxytetradecanoyl)glucosamine + Lipid X <=> Lipid A disaccharide. UDP-2,3-bis(3-hydroxytetradecanoyl)glucosamine + Lipid X <=> UDP + Lipid A disaccharide (R04606, EC 2.4.1.182). Catalysed by lipid-A-disaccharide synthase: lpxB (HTY61_06390).
6. Lipid A disaccharide <=> 2,3,2'3'-Tetrakis(3-hydroxytetradecanoyl)-D-glucosaminyl-1,6-beta-D-glucosamine 1,4'-bisphosphate. ATP + Lipid A disaccharide <=> ADP + 2,3,2'3'-Tetrakis(3-hydroxytetradecanoyl)-D-glucosaminyl-1,6-beta-D-glucosamine 1,4'-bisphosphate (R04657, EC 2.7.1.130). Catalysed by tetraacyldisaccharide 4'-kinase: HTY61_12420.
7. 2,3,2'3'-Tetrakis(3-hydroxytetradecanoyl)-D-glucosaminyl-1,6-beta-D-glucosamine 1,4'-bisphosphate <=> 3-Deoxy-D-manno-octulosonyl-lipid IV(A). 2,3,2'3'-Tetrakis(3-hydroxytetradecanoyl)-D-glucosaminyl-1,6-beta-D-glucosamine 1,4'-bisphosphate + CMP-3-deoxy-D-manno-octulosonate <=> 3-Deoxy-D-manno-octulosonyl-lipid IV(A) + CMP (R04658, EC 2.4.99.12). Catalysed by 3-deoxy-D-manno-octulosonic-acid transferase: waaA (HTY61_12425).
8. 3-Deoxy-D-manno-octulosonyl-lipid IV(A) <=> KDO2-lipid IVA. 3-Deoxy-D-manno-octulosonyl-lipid IV(A) + CMP-3-deoxy-D-manno-octulosonate <=> KDO2-lipid IVA + CMP (R05074, EC 2.4.99.13). Catalysed by 3-deoxy-D-manno-octulosonic-acid transferase: waaA.
9. KDO2-lipid IVA <=> Lauroyl-KDO2-lipid IV(A). Reaction R05146. No gene is listed for this step.
10. Lauroyl-KDO2-lipid IV(A) <=> KDO2-lipid A. Reaction R05075. No gene is listed for this step.

Reaction sequence 57 (genes listed for only part of it)
1. L-Aspartate <=> 4-Phospho-L-aspartate. Reaction R00480 (HTY61_17995), as in step 1 of reaction sequence 7.
2. 4-Phospho-L-aspartate <=> L-Aspartate 4-semialdehyde. Reaction R02291 (HTY61_16065), as in step 2 of reaction sequence 7.
3. L-Aspartate 4-semialdehyde <=> L-Homoserine. Reaction R01773 (HTY61_04650), as in step 3 of reaction sequence 14. Alternatively: Reaction R01775 (HTY61_04650), as in step 3 of reaction sequence 14.
4. L-Homoserine <=> O-Succinyl-L-homoserine. Succinyl-CoA + L-Homoserine <=> CoA + O-Succinyl-L-homoserine (R01777, EC 2.3.1.46). Catalysed by homoserine O-succinyltransferase/O-acetyltransferase: HTY61_17935.
5. O-Succinyl-L-homoserine <=> L-Cystathionine. Reaction R03260. No gene is listed for this step.
6. From the product of step 3: L-Homoserine <=> O-Phospho-L-homoserine. Reaction R01771 (HTY61_10625), as in step 4 of reaction sequence 14.
7. O-Phospho-L-homoserine <=> L-Cystathionine. Reaction R13363. No gene is listed for this step.
8. L-Cystathionine <=> L-Homocysteine. L-Cystathionine + H2O <=> L-Homocysteine + Ammonia + Pyruvate (R01286, EC 4.4.1.13). Catalysed by cysteine-S-conjugate beta-lyase: HTY61_06115.
9. L-Homocysteine <=> L-Methionine. 5-Methyltetrahydrofolate + L-Homocysteine <=> Tetrahydrofolate + L-Methionine (R00946, EC 2.1.1.13). Catalysed by 5-methyltetrahydrofolate--homocysteine methyltransferase: HTY61_02120, bmt (HTY61_02315).

Reaction sequence 58 (genes listed for only part of it)
1. Malonyl-[acyl-carrier protein] <=> Malonyl-[acp] methyl ester. Reaction R09543. No gene is listed for this step.
2. Malonyl-[acp] methyl ester <=> 3-Ketoglutaryl-[acp] methyl ester. Malonyl-[acp] methyl ester + Malonyl-[acyl-carrier protein] <=> 3-Ketoglutaryl-[acp] methyl ester + CO2 + Acyl-carrier protein (R10115, EC 2.3.1.179, 2.3.1.41). Catalysed by 3-oxoacyl-[acyl-carrier-protein] synthase I: fabB; 3-oxoacyl-[acyl-carrier-protein] synthase II: HTY61_02540, HTY61_02545, fabF.
3. 3-Ketoglutaryl-[acp] methyl ester <=> 3-Hydroxyglutaryl-[acp] methyl ester. 3-Ketoglutaryl-[acp] methyl ester + NADPH + H+ <=> 3-Hydroxyglutaryl-[acp] methyl ester + NADP+ (R10116, EC 1.1.1.100). Catalysed by 3-oxoacyl-[acyl-carrier protein] reductase: HTY61_00390, HTY61_03885, fabG, HTY61_12905.
4. 3-Hydroxyglutaryl-[acp] methyl ester <=> Enoylglutaryl-[acp] methyl ester. 3-Hydroxyglutaryl-[acp] methyl ester <=> Enoylglutaryl-[acp] methyl ester + H2O (R10117, EC 4.2.1.59). Catalysed by 3-hydroxyacyl-[acyl-carrier-protein] dehydratase: fabZ.
5. Enoylglutaryl-[acp] methyl ester <=> Glutaryl-[acp] methyl ester. Enoylglutaryl-[acp] methyl ester + NADPH + H+ <=> Glutaryl-[acp] methyl ester + NADP+ (R10118, EC 1.3.1.10). Catalysed by enoyl-[acyl-carrier protein] reductase I: fabI.
6. Glutaryl-[acp] methyl ester <=> 3-Ketopimeloyl-[acp] methyl ester. Glutaryl-[acp] methyl ester + Malonyl-[acyl-carrier protein] <=> 3-Ketopimeloyl-[acp] methyl ester + CO2 + Acyl-carrier protein (R10119, EC 2.3.1.179, 2.3.1.41). Catalysed by 3-oxoacyl-[acyl-carrier-protein] synthase I: fabB; 3-oxoacyl-[acyl-carrier-protein] synthase II: HTY61_02540, HTY61_02545, fabF.
7. 3-Ketopimeloyl-[acp] methyl ester <=> 3-Hydroxypimeloyl-[acp] methyl ester. 3-Ketopimeloyl-[acp] methyl ester + NADPH + H+ <=> 3-Hydroxypimeloyl-[acp] methyl ester + NADP+ (R10120, EC 1.1.1.100). Catalysed by 3-oxoacyl-[acyl-carrier protein] reductase: HTY61_00390, HTY61_03885, fabG, HTY61_12905.
8. 3-Hydroxypimeloyl-[acp] methyl ester <=> Enoylpimeloyl-[acp] methyl ester. 3-Hydroxypimeloyl-[acp] methyl ester <=> Enoylpimeloyl-[acp] methyl ester + H2O (R10121, EC 4.2.1.59). Catalysed by 3-hydroxyacyl-[acyl-carrier-protein] dehydratase: fabZ.
9. Enoylpimeloyl-[acp] methyl ester <=> Pimeloyl-[acyl-carrier protein] methyl ester. Enoylpimeloyl-[acp] methyl ester + NADPH + H+ <=> Pimeloyl-[acyl-carrier protein] methyl ester + NADP+ (R10122, EC 1.3.1.10). Catalysed by enoyl-[acyl-carrier protein] reductase I: fabI.
10. Pimeloyl-[acyl-carrier protein] methyl ester <=> Pimeloyl-[acyl-carrier protein]. Reaction R09725. No gene is listed for this step.

Reaction sequence 59 (genes listed for only part of it)
1. Phenylacetic acid <=> Phenylacetyl-CoA. ATP + Phenylacetic acid + CoA <=> AMP + Diphosphate + Phenylacetyl-CoA (R02539, EC 6.2.1.30). Catalysed by phenylacetate-CoA ligase: paaF (HTY61_02755).
2. Phenylacetyl-CoA <=> 2-(1,2-Epoxy-1,2-dihydrophenyl)acetyl-CoA. Phenylacetyl-CoA + Oxygen + NADPH + H+ <=> 2-(1,2-Epoxy-1,2-dihydrophenyl)acetyl-CoA + H2O + NADP+ (R09838, EC 1.14.13.149). Catalysed by ring-1,2-phenylacetyl-CoA epoxidase subunit PaaA: paaA (HTY61_02785); ring-1,2-phenylacetyl-CoA epoxidase subunit PaaB: paaB (HTY61_02790); ring-1,2-phenylacetyl-CoA epoxidase subunit PaaC: paaC (HTY61_02795); ring-1,2-phenylacetyl-CoA epoxidase subunit PaaD: paaJ (HTY61_02800); ring-1,2-phenylacetyl-CoA epoxidase subunit PaaE: paaK (HTY61_02805).
3. 2-(1,2-Epoxy-1,2-dihydrophenyl)acetyl-CoA <=> 2-Oxepin-2(3H)-ylideneacetyl-CoA (R09837, EC 5.3.3.18). Catalysed by 2-(1,2-epoxy-1,2-dihydrophenyl)acetyl-CoA isomerase: HTY61_02765.
4. 2-Oxepin-2(3H)-ylideneacetyl-CoA <=> 3-Oxo-5,6-dehydrosuberyl-CoA semialdehyde. 2-Oxepin-2(3H)-ylideneacetyl-CoA + H2O <=> 3-Oxo-5,6-dehydrosuberyl-CoA semialdehyde (R09836, EC 3.3.2.12). Catalysed by oxepin-CoA hydrolase / 3-oxo-5,6-dehydrosuberyl-CoA semialdehyde dehydrogenase: paaZ (HTY61_02770).
5. 3-Oxo-5,6-dehydrosuberyl-CoA semialdehyde <=> 3-Oxo-5,6-dehydrosuberyl-CoA. 3-Oxo-5,6-dehydrosuberyl-CoA semialdehyde + NADP+ + H2O <=> 3-Oxo-5,6-dehydrosuberyl-CoA + NADPH + H+ (R09820, EC 1.2.1.91). Catalysed by oxepin-CoA hydrolase / 3-oxo-5,6-dehydrosuberyl-CoA semialdehyde dehydrogenase: paaZ.
6. 3-Oxo-5,6-dehydrosuberyl-CoA <=> 5-Carboxy-2-pentenoyl-CoA. 3-Oxo-5,6-dehydrosuberyl-CoA + CoA <=> 5-Carboxy-2-pentenoyl-CoA + Acetyl-CoA (R09839, EC 2.3.1.223). Catalysed by 2-(1,2-epoxy-1,2-dihydrophenyl)acetyl-CoA isomerase: HTY61_02765.
7. 5-Carboxy-2-pentenoyl-CoA <=> (3S)-3-Hydroxyadipyl-CoA. 5-Carboxy-2-pentenoyl-CoA + H2O <=> (3S)-3-Hydroxyadipyl-CoA (R06942, EC 4.2.1.17). Catalysed by enoyl-CoA hydratase: HTY61_00170, HTY61_14170; 3-hydroxyacyl-CoA dehydrogenase / enoyl-CoA hydratase / 3-hydroxybutyryl-CoA epimerase: HTY61_13170.
8. (3S)-3-Hydroxyadipyl-CoA <=> 3-Oxoadipyl-CoA. (3S)-3-Hydroxyadipyl-CoA + NAD+ <=> 3-Oxoadipyl-CoA + NADH + H+ (R06941, EC 1.1.1.157, 1.1.1.35). Catalysed by 3-hydroxybutyryl-CoA dehydrogenase: HTY61_17955; 3-hydroxyacyl-CoA dehydrogenase / enoyl-CoA hydratase / 3-hydroxybutyryl-CoA epimerase: HTY61_13170.
9. 3-Oxoadipyl-CoA <=> Succinyl-CoA. Reaction R00829. No gene is listed for this step.

Reaction sequence 60 (genes listed for only part of it)
1. D-Glyceraldehyde 3-phosphate + Pyruvate <=> 1-Deoxy-D-xylulose 5-phosphate. Pyruvate + D-Glyceraldehyde 3-phosphate <=> 1-Deoxy-D-xylulose 5-phosphate + CO2 (R05636, EC 2.2.1.7). Catalysed by 1-deoxy-D-xylulose-5-phosphate synthase: dxs (HTY61_10015).
2. 1-Deoxy-D-xylulose 5-phosphate <=> 2-C-Methyl-D-erythritol 4-phosphate. Reaction R05688. No gene is listed for this step.
3. 2-C-Methyl-D-erythritol 4-phosphate <=> 4-(Cytidine 5'-diphospho)-2-C-methyl-D-erythritol. 2-C-Methyl-D-erythritol 4-phosphate + CTP <=> 4-(Cytidine 5'-diphospho)-2-C-methyl-D-erythritol + Diphosphate (R05633, EC 2.7.7.60). Catalysed by 2-C-methyl-D-erythritol 4-phosphate cytidylyltransferase / 2-C-methyl-D-erythritol 2,4-cyclodiphosphate synthase: HTY61_06775.
4. 4-(Cytidine 5'-diphospho)-2-C-methyl-D-erythritol <=> 2-Phospho-4-(cytidine 5'-diphospho)-2-C-methyl-D-erythritol. 4-(Cytidine 5'-diphospho)-2-C-methyl-D-erythritol + ATP <=> 2-Phospho-4-(cytidine 5'-diphospho)-2-C-methyl-D-erythritol + ADP (R05634, EC 2.7.1.148). Catalysed by 4-diphosphocytidyl-2-C-methyl-D-erythritol kinase: HTY61_10935.
5. 2-Phospho-4-(cytidine 5'-diphospho)-2-C-methyl-D-erythritol <=> 2-C-Methyl-D-erythritol 2,4-cyclodiphosphate. 2-Phospho-4-(cytidine 5'-diphospho)-2-C-methyl-D-erythritol <=> 2-C-Methyl-D-erythritol 2,4-cyclodiphosphate + CMP (R05637, EC 4.6.1.12). Catalysed by 2-C-methyl-D-erythritol 4-phosphate cytidylyltransferase / 2-C-methyl-D-erythritol 2,4-cyclodiphosphate synthase: HTY61_06775.
6. 2-C-Methyl-D-erythritol 2,4-cyclodiphosphate <=> 1-Hydroxy-2-methyl-2-butenyl 4-diphosphate. 2-C-Methyl-D-erythritol 2,4-cyclodiphosphate + 2 Reduced ferredoxin <=> 1-Hydroxy-2-methyl-2-butenyl 4-diphosphate + H2O + 2 Oxidized ferredoxin (R08689, EC 1.17.7.1). Catalysed by (E)-4-hydroxy-3-methylbut-2-enyl-diphosphate synthase: ispG (HTY61_16015). Alternatively: 1-Hydroxy-2-methyl-2-butenyl 4-diphosphate + H2O + Oxidized flavodoxin <=> 2-C-Methyl-D-erythritol 2,4-cyclodiphosphate + Reduced flavodoxin (R10859, EC 1.17.7.3). Catalysed by (E)-4-hydroxy-3-methylbut-2-enyl-diphosphate synthase: ispG.
7. 1-Hydroxy-2-methyl-2-butenyl 4-diphosphate <=> Isopentenyl diphosphate. 1-Hydroxy-2-methyl-2-butenyl 4-diphosphate + 2 Reduced ferredoxin + 2 H+ <=> Isopentenyl diphosphate + 2 Oxidized ferredoxin + H2O (R05884, EC 1.17.7.4). Catalysed by 4-hydroxy-3-methylbut-2-en-1-yl diphosphate reductase: ispH (HTY61_10630).
8. Isopentenyl diphosphate <=> Dimethylallyl diphosphate. Reaction R01123. No gene is listed for this step.

Reaction sequence 61
1. L-Glutamine <=> Carbamoyl phosphate. 2 ATP + L-Glutamine + HCO3- + H2O <=> 2 ADP + Orthophosphate + L-Glutamate + Carbamoyl phosphate (R00575, EC 6.3.5.5). Catalysed by carbamoyl-phosphate synthase large subunit: carB (HTY61_10285); carbamoyl-phosphate synthase small subunit: carA (HTY61_10260).
2. Carbamoyl phosphate <=> N-Carbamoyl-L-aspartate. Carbamoyl phosphate + L-Aspartate <=> Orthophosphate + N-Carbamoyl-L-aspartate (R01397, EC 2.1.3.2). Catalysed by aspartate carbamoyltransferase catalytic subunit: HTY61_05690.
3. N-Carbamoyl-L-aspartate <=> (S)-Dihydroorotate. (S)-Dihydroorotate + H2O <=> N-Carbamoyl-L-aspartate (R01993, EC 3.5.2.3). Catalysed by dihydroorotase: HTY61_05685, HTY61_08340.
4. (S)-Dihydroorotate <=> Orotate. (S)-Dihydroorotate + Quinone <=> Orotate + Hydroquinone (R01868, EC 1.3.5.2). Catalysed by dihydroorotate dehydrogenase: HTY61_13095.
5. Orotate + 5-Phospho-alpha-D-ribose 1-diphosphate <=> Orotidine 5'-phosphate. Orotidine 5'-phosphate + Diphosphate <=> Orotate + 5-Phospho-alpha-D-ribose 1-diphosphate (R01870, EC 2.4.2.10). Catalysed by orotate phosphoribosyltransferase: HTY61_08480.
6. Orotidine 5'-phosphate <=> UMP. Orotidine 5'-phosphate <=> UMP + CO2 (R00965, EC 4.1.1.23). Catalysed by orotidine-5'-phosphate decarboxylase: pyrF (HTY61_14080).

Reaction sequence 62
1. UDP <=> dUDP. Reaction R02018 (HTY61_04035), as in step 7 of reaction sequence 54.
2. dUDP <=> dUTP. Reaction R02331 (ndk), as in step 8 of reaction sequence 54.
3. dUTP <=> dUMP. dUTP + H2O <=> dUMP + Diphosphate (R02100, EC 3.6.1.23). Catalysed by dUTP diphosphatase: dut (HTY61_15500).
4. dUMP <=> dTMP. dUMP + 5,10-Methylenetetrahydrofolate <=> Dihydrofolate + dTMP (R02101, EC 2.1.1.45). Catalysed by thymidylate synthase: HTY61_01630.
5. dTMP <=> dTDP. ATP + dTMP <=> ADP + dTDP (R02094, EC 2.7.4.9). Catalysed by dTMP kinase: HTY61_06665.
6. dTDP <=> dTTP. ATP + dTDP <=> ADP + dTTP (R02093, EC 2.7.4.6). Catalysed by nucleoside-diphosphate kinase: ndk.

Reaction sequence 63
1. L-Tyrosine <=> 3-(4-Hydroxyphenyl)pyruvate. L-Tyrosine + 2-Oxoglutarate <=> 3-(4-Hydroxyphenyl)pyruvate + L-Glutamate (R00734, EC 2.6.1.1, 2.6.1.9). Catalysed by aspartate aminotransferase: HTY61_01110; histidinol-phosphate aminotransferase: HTY61_09030, HTY61_17610.
2. 3-(4-Hydroxyphenyl)pyruvate <=> Homogentisate. 3-(4-Hydroxyphenyl)pyruvate + Oxygen <=> Homogentisate + CO2 (R02521, EC 1.13.11.27). Catalysed by 4-hydroxyphenylpyruvate dioxygenase: hppD (HTY61_15085).
3. Homogentisate <=> 4-Maleylacetoacetate. Homogentisate + Oxygen <=> 4-Maleylacetoacetate (R02519, EC 1.13.11.5). Catalysed by homogentisate 1,2-dioxygenase: HTY61_02830.
4. 4-Maleylacetoacetate <=> 4-Fumarylacetoacetate (R03181, EC 5.2.1.2). Catalysed by maleylacetoacetate isomerase: maiA (HTY61_12360).
5. 4-Fumarylacetoacetate <=> Acetoacetate + Fumarate. Acetoacetate + Fumarate <=> 4-Fumarylacetoacetate + H2O (R01364, EC 3.7.1.2). Catalysed by fumarylacetoacetate (FAA) hydrolase: HTY61_18550.

Reaction sequence 64 (genes listed for only part of it)
1. Chorismate <=> 4-Hydroxybenzoate. Reaction R01302. No gene is listed for this step.
2. 4-Hydroxybenzoate + all-trans-Polyprenyl diphosphate <=> 4-Hydroxy-3-polyprenylbenzoate. all-trans-Polyprenyl diphosphate + 4-Hydroxybenzoate <=> 4-Hydroxy-3-polyprenylbenzoate + Diphosphate (R05000, EC 2.5.1.39). Catalysed by 4-hydroxybenzoate polyprenyltransferase: HTY61_10890.
3. 4-Hydroxy-3-polyprenylbenzoate <=> 2-Polyprenylphenol. Reaction R04985. No gene is listed for this step.
4. 2-Polyprenylphenol <=> 2-Polyprenyl-6-hydroxyphenol. Reaction R08768. No gene is listed for this step.
5. 2-Polyprenyl-6-hydroxyphenol <=> 2-Polyprenyl-6-methoxyphenol. 2-Polyprenyl-6-hydroxyphenol + S-Adenosyl-L-methionine <=> 2-Polyprenyl-6-methoxyphenol + S-Adenosyl-L-homocysteine (R08769, EC 2.1.1.222). Catalysed by 2-polyprenyl-6-hydroxyphenyl methylase / 3-demethylubiquinone-9 3-methyltransferase: ubiG (HTY61_18000).
6. 2-Polyprenyl-6-methoxyphenol <=> 2-Methoxy-6-all-trans-polyprenyl-1,4-benzoquinol. 2-Polyprenyl-6-methoxyphenol + Oxygen <=> 2-Methoxy-6-all-trans-polyprenyl-1,4-benzoquinol + H2O (R12658, EC 1.14.13.-). Catalysed by 2-octaprenyl-6-methoxyphenol hydroxylase: HTY61_06530, HTY61_16160.
7. 2-Methoxy-6-all-trans-polyprenyl-1,4-benzoquinol <=> 5-Methoxy-2-methyl-3-(all-trans-polyprenyl)benzene-1,4-diol. S-Adenosyl-L-methionine + 2-Methoxy-6-all-trans-polyprenyl-1,4-benzoquinol <=> S-Adenosyl-L-homocysteine + 5-Methoxy-2-methyl-3-(all-trans-polyprenyl)benzene-1,4-diol (R09737, EC 2.1.1.201). Catalysed by demethylmenaquinone methyltransferase / 2-methoxy-6-polyprenyl-1,4-benzoquinol methylase: ubiE (HTY61_15450).
8. 5-Methoxy-2-methyl-3-(all-trans-polyprenyl)benzene-1,4-diol <=> 3-Demethylubiquinol. Reaction R12067. No gene is listed for this step.
9. 3-Demethylubiquinol <=> Ubiquinol. S-Adenosyl-L-methionine + 3-Demethylubiquinol <=> S-Adenosyl-L-homocysteine + Ubiquinol (R12657, EC 2.1.1.64). Catalysed by 2-polyprenyl-6-hydroxyphenyl methylase / 3-demethylubiquinone-9 3-methyltransferase: ubiG.

Reaction sequence 65 (genes listed for only part of it)
1. D-Erythrose 4-phosphate <=> 4-Phospho-D-erythronate. Reaction R01825. No gene is listed for this step.
2. 4-Phospho-D-erythronate <=> 2-Oxo-3-hydroxy-4-phosphobutanoate. Reaction R04210. No gene is listed for this step.
3. 2-Oxo-3-hydroxy-4-phosphobutanoate <=> O-Phospho-4-hydroxy-L-threonine. O-Phospho-4-hydroxy-L-threonine + 2-Oxoglutarate <=> 2-Oxo-3-hydroxy-4-phosphobutanoate + L-Glutamate (R05085, EC 2.6.1.52). Catalysed by phosphoserine aminotransferase: HTY61_00025.
4. O-Phospho-4-hydroxy-L-threonine <=> 2-Amino-3-oxo-4-phosphonooxybutyrate. O-Phospho-4-hydroxy-L-threonine + NAD+ <=> 2-Amino-3-oxo-4-phosphonooxybutyrate + NADH + H+ (R05681, EC 1.1.1.262). Catalysed by 4-hydroxythreonine-4-phosphate dehydrogenase: pdxA (HTY61_08120).
5. 2-Amino-3-oxo-4-phosphonooxybutyrate <=> 3-Amino-2-oxopropyl phosphate. 2-Amino-3-oxo-4-phosphonooxybutyrate <=> 3-Amino-2-oxopropyl phosphate + CO2 (R07406, EC 1.1.1.262). Catalysed by 4-hydroxythreonine-4-phosphate dehydrogenase: pdxA.
6. 3-Amino-2-oxopropyl phosphate <=> Pyridoxine phosphate. 3-Amino-2-oxopropyl phosphate + 1-Deoxy-D-xylulose 5-phosphate <=> Pyridoxine phosphate + Orthophosphate + 2 H2O (R05838, EC 2.6.99.2). Catalysed by pyridoxine 5-phosphate synthase: HTY61_01745.
7. Pyridoxine phosphate <=> Pyridoxal phosphate. Pyridoxine phosphate + Oxygen <=> Hydrogen peroxide + Pyridoxal phosphate (R00278, EC 1.4.3.5). Catalysed by pyridoxamine 5'-phosphate oxidase: pdxH (HTY61_10730).

Reaction sequence 66 (genes listed for only part of it)
1. Xanthine <=> Urate. Reaction R02103 (xdhA, xdhB), as in step 7 of reaction sequence 15.
2. Urate <=> 5-Hydroxyisourate. Reaction R02106 or R09514. No gene is listed for this step.
3. 5-Hydroxyisourate <=> 5-Hydroxy-2-oxo-4-ureido-2,5-dihydro-1H-imidazole-5-carboxylate. 5-Hydroxyisourate + H2O <=> 5-Hydroxy-2-oxo-4-ureido-2,5-dihydro-1H-imidazole-5-carboxylate (R06601, EC 3.5.2.17). Catalysed by 5-hydroxyisourate hydrolase: uraH (HTY61_10145).
4. 5-Hydroxy-2-oxo-4-ureido-2,5-dihydro-1H-imidazole-5-carboxylate <=> (S)-Allantoin. 5-Hydroxy-2-oxo-4-ureido-2,5-dihydro-1H-imidazole-5-carboxylate <=> (S)-Allantoin + CO2 (R06604, EC 4.1.1.97). Catalysed by 2-oxo-4-hydroxy-4-carboxy-5-ureidoimidazoline decarboxylase: uraD (HTY61_10150).
5. (S)-Allantoin <=> Allantoate. (S)-Allantoin + H2O <=> Allantoate (R02425, EC 3.5.2.5). Catalysed by allantoinase: puuE (HTY61_10170).
6. Allantoate <=> Urea. Allantoate + H2O <=> (S)-Ureidoglycolate + Urea (R02422, EC 3.5.3.4). Catalysed by allantoicase: alc (HTY61_07795).

Reaction sequence 67 (genes listed for only part of it)
1. Betaine <=> N,N-Dimethylglycine. Reaction R13016. No gene is listed for this step.
2. N,N-Dimethylglycine <=> Sarcosine. N,N-Dimethylglycine + Tetrahydrofolate + Electron-transferring flavoprotein <=> Sarcosine + 5,10-Methylenetetrahydrofolate + Reduced electron-transferring flavoprotein (R01565, EC 1.5.8.4). Catalysed by dimethylglycine dehydrogenase: HTY61_02185.
3. Sarcosine <=> Glycine. Sarcosine + H2O + Oxygen <=> Glycine + Formaldehyde + Hydrogen peroxide (R00610, EC 1.5.3.1). Catalysed by sarcosine oxidase, subunit alpha: HTY61_18805; sarcosine oxidase, subunit beta: HTY61_18795; sarcosine oxidase, subunit delta: HTY61_18800; sarcosine oxidase, subunit gamma: HTY61_18810. Alternatively: Sarcosine + Tetrahydrofolate + Oxygen <=> Glycine + 5,10-Methylenetetrahydrofolate + Hydrogen peroxide (R12967, EC 1.5.3.24). Catalysed by sarcosine oxidase, subunit alpha: HTY61_18805; sarcosine oxidase, subunit beta: HTY61_18795; sarcosine oxidase, subunit delta: HTY61_18800; sarcosine oxidase, subunit gamma: HTY61_18810.
4. Glycine <=> L-Serine. Reaction R00945 (HTY61_07690), as in step 1 of reaction sequence 25.
5. L-Serine <=> Pyruvate. L-Serine <=> Pyruvate + Ammonia (R00220, EC 4.3.1.17, 4.3.1.19). Catalysed by L-serine dehydratase: HTY61_06255; threonine dehydratase: ilvA (HTY61_04150).

Reaction sequence 68 (genes listed for only part of it)
1. L-Tryptophan <=> L-Formylkynurenine. L-Tryptophan + Oxygen <=> L-Formylkynurenine (R00678, EC 1.13.11.11). Catalysed by tryptophan 2,3-dioxygenase: kynA (HTY61_12295).
2. L-Formylkynurenine <=> L-Kynurenine. Reaction R01959. No gene is listed for this step.
3. L-Kynurenine <=> 3-Hydroxy-L-kynurenine. Reaction R01960. No gene is listed for this step.
4. 3-Hydroxy-L-kynurenine <=> 3-Hydroxyanthranilate. 3-Hydroxy-L-kynurenine + H2O <=> 3-Hydroxyanthranilate + L-Alanine (R02668, EC 3.7.1.3). Catalysed by kynureninase: kynU (HTY61_12300).
5. 3-Hydroxyanthranilate <=> 2-Amino-3-carboxymuconate semialdehyde. Reaction R02665. No gene is listed for this step.
6. 2-Amino-3-carboxymuconate semialdehyde <=> Quinolinate. Quinolinate + H2O <=> 2-Amino-3-carboxymuconate semialdehyde (R04293). Non-enzymatic.
7. Quinolinate <=> Nicotinate D-ribonucleotide. Reaction R03348 (nadC), as in step 3 of reaction sequence 19.
8. Nicotinate D-ribonucleotide <=> Deamino-NAD+. Reaction R03005 (HTY61_16820), as in step 4 of reaction sequence 19.
9. Deamino-NAD+ <=> NAD+. Reaction R00189 (HTY61_03850), as in step 5 of reaction sequence 19.

Reaction sequence 69 (genes listed for only part of it)
1. Oxaloacetate + Propanoyl-CoA <=> 2-Methylcitrate. Reaction R00931. No gene is listed for this step.
2. 2-Methylcitrate <=> 2-Methyl-trans-aconitate. Reaction R11263. No gene is listed for this step.
3. 2-Methyl-trans-aconitate <=> (Z)-But-2-ene-1,2,3-tricarboxylate. Reaction R11264. No gene is listed for this step.
4. (Z)-But-2-ene-1,2,3-tricarboxylate <=> (2S,3R)-3-Hydroxybutane-1,2,3-tricarboxylate. (2S,3R)-3-Hydroxybutane-1,2,3-tricarboxylate <=> (Z)-But-2-ene-1,2,3-tricarboxylate + H2O (R04425, EC 4.2.1.99). Catalysed by aconitate hydratase A / 2-methylisocitrate dehydratase: acnA.
5. (2S,3R)-3-Hydroxybutane-1,2,3-tricarboxylate <=> Succinate. (2S,3R)-3-Hydroxybutane-1,2,3-tricarboxylate <=> Pyruvate + Succinate (R00409, EC 4.1.3.30). Catalysed by isocitrate/methylisocitrate lyase: HTY61_01455.
6. Succinate <=> Fumarate. Reaction R02164 (HTY61_16690, HTY61_16700, sdhC, sdhD), as in step 8 of reaction sequence 2.
7. Fumarate <=> (S)-Malate. Reaction R01082 (HTY61_03790, fumC), as in step 9 of reaction sequence 2.
8. (S)-Malate <=> Oxaloacetate. Reaction R00342 (mdh), as in step 10 of reaction sequence 2.

Reaction sequence 70 (genes listed for only part of it)
1. D-Glucuronate <=> D-Fructuronate (R01482, EC 5.3.1.12). Catalysed by glucuronate isomerase: uxaC (HTY61_08805).
2. D-Fructuronate <=> D-Mannonate. D-Mannonate + NAD+ <=> D-Fructuronate + NADH + H+ (R02454, EC 1.1.1.57). Catalysed by fructuronate reductase: HTY61_08830.
3. D-Mannonate <=> 2-Dehydro-3-deoxy-D-gluconate. Reaction R05606. No gene is listed for this step.
4. 2-Dehydro-3-deoxy-D-gluconate <=> 2-Dehydro-3-deoxy-6-phospho-D-gluconate. ATP + 2-Dehydro-3-deoxy-D-gluconate <=> ADP + 2-Dehydro-3-deoxy-6-phospho-D-gluconate (R01541, EC 2.7.1.45). Catalysed by 2-dehydro-3-deoxygluconokinase: HTY61_02560.
5. 2-Dehydro-3-deoxy-6-phospho-D-gluconate <=> Pyruvate + D-Glyceraldehyde 3-phosphate. Reaction R05605 (HTY61_18575), as in step 4 of reaction sequence 26.

Reaction sequence 71 (genes listed for only part of it)
1. L-Valine <=> 3-Methyl-2-oxobutanoic acid. Reaction R01214 (HTY61_00885, HTY61_09635), as in step 5 of reaction sequence 3.
2. 3-Methyl-2-oxobutanoic acid <=> 2-Dehydropantoate. 5,10-Methylenetetrahydrofolate + 3-Methyl-2-oxobutanoic acid + H2O <=> Tetrahydrofolate + 2-Dehydropantoate (R01226, EC 2.1.2.11). Catalysed by 3-methyl-2-oxobutanoate hydroxymethyltransferase: panB (HTY61_18775).
3. 2-Dehydropantoate <=> (R)-Pantoate. (R)-Pantoate + NADP+ <=> 2-Dehydropantoate + NADPH + H+ (R02472, EC 1.1.1.169). Catalysed by 2-dehydropantoate 2-reductase: HTY61_15125, HTY61_17870.
4. New starting compound: L-Aspartate <=> beta-Alanine. Reaction R00489. No gene is listed for this step.
5. (R)-Pantoate + beta-Alanine <=> Pantothenate. ATP + (R)-Pantoate + beta-Alanine <=> AMP + Diphosphate + Pantothenate (R02473, EC 6.3.2.1). Catalysed by pantoate--beta-alanine ligase: HTY61_18780.

Reaction sequence 72
1. Sulfate <=> Adenylyl sulfate. ATP + Sulfate <=> Diphosphate + Adenylyl sulfate (R00529, EC 2.7.7.4). Catalysed by bifunctional enzyme CysN/CysC: cysN (HTY61_10040); sulfate adenylyltransferase subunit 2: cysD (HTY61_10035).
2. Adenylyl sulfate <=> 3'-Phosphoadenylyl sulfate. ATP + Adenylyl sulfate <=> ADP + 3'-Phosphoadenylyl sulfate (R00509, EC 2.7.1.25). Catalysed by bifunctional enzyme CysN/CysC: cysN.
3. 3'-Phosphoadenylyl sulfate <=> Sulfite. Thioredoxin + 3'-Phosphoadenylyl sulfate <=> Thioredoxin disulfide + Sulfite + Adenosine 3',5'-bisphosphate (R02021, EC 1.8.4.8). Catalysed by phosphoadenosine phosphosulfate reductase: HTY61_10420.
4. Sulfite <=> Hydrogen sulfide. Hydrogen sulfide + 3 NADP+ + 3 H2O <=> Sulfite + 3 NADPH + 3 H+ (R00858, EC 1.8.1.2). Catalysed by sulfite reductase (NADPH) hemoprotein beta-component: HTY61_10415.

Reaction sequence 73
1. Chorismate <=> Prephenate (R01715, EC 5.4.99.5). Catalysed by chorismate mutase: HTY61_16550.
2. Prephenate <=> Phenylpyruvate. Prephenate <=> Phenylpyruvate + H2O + CO2 (R01373, EC 4.2.1.51). Catalysed by prephenate dehydratase: HTY61_13800.
3. Phenylpyruvate <=> L-Phenylalanine. L-Phenylalanine + 2-Oxoglutarate <=> Phenylpyruvate + L-Glutamate (R00694, EC 2.6.1.1, 2.6.1.9). Catalysed by aspartate aminotransferase: HTY61_01110; histidinol-phosphate aminotransferase: HTY61_09030, HTY61_17610.

This pathway is Metabolic pathways - Oricola thermophila.
KEGG pathway orm01100
